One subsystem of AGORA2 Clostridium botulinum BKT015925, a genome-scale metabolic model of Clostridium botulinum BKT015925, version 2.01: 9 reactions and 8 genes.

1. aconitase (half-reaction A, Citrate hydro-lyase), EC 4.2.1.3
   Citrate <-> cis-Aconitate + H2O  (cytosol)
   Genes: unknown gene and (CBC4_RS09405 or WP_013726083.1)

2. aconitase (half-reaction B, Isocitrate hydro-lyase), EC 4.2.1.3
   cis-Aconitate + H2O <-> Isocitrate  (cytosol)
   Genes: (WP_013726083.1 or CBC4_RS09405) and unknown gene

3. isocitrate dehydrogenase NAD, EC 1.1.1.41
   Isocitrate + NAD+ <-> 2-Oxoglutarate + CO2 + NADH  (cytosol)
   Genes: 929506.3.2215_8.peg

4. isocitrate dehydrogenase (NADP), EC 1.1.1.42
   Isocitrate + NADP+ <-> 2-Oxoglutarate + CO2 + NADPH  (cytosol)

5. fumarate reductase, EC 1.3.99.1
   2-Demethylmenaquinol 8 + Fumarate -> 2-Demethylmenaquinone 8 + Succinate  (cytosol)

6. fumarate reductase, EC 1.3.99.1
   Fumarate + Ubiquinol-8 -> Ubiquinone-8 + Succinate  (cytosol)

7. Fumarase, EC 4.2.1.2
   Fumarate + H2O <-> L-malate  (cytosol)
   Genes: 929506.3.949.peg or 929506.3.951_36.peg

8. Oxaloacetate synthase, reversible, EC 2.3.3.1, 2.3.3.3, 4.1.3.7
   Citrate + CoA + H+ <-> Acetyl-CoA + H2O + Oxaloacetate  (cytosol)
   Genes: 929506.3.2296.peg

9. ITP oxaloacetate carboxy lyase adding ITP phosphoenolpyruvate forming, irreversible
   ITP(3-) + Oxaloacetate -> CO2 + IDP(3-) + Phosphoenolpyruvate  (cytosol)
   Genes: WP_013725701.1 or CBC4_RS07495

Genes: CBC4_RS09405, WP_013726083.1, 929506.3.949.peg, 929506.3.951_36.peg, 929506.3.2215_8.peg, WP_013725701.1, CBC4_RS07495, 929506.3.2296.peg

Subsystem: Citric acid cycle